Alanine and Aspartate Metabolism in an organism or community that the file does not name
Subsystem of SRR9274917.asm1 (Gibbons-Lab/2021_microbiome_course_data), a genome-scale metabolic model of an organism or community that the file does not name. It holds 7 reactions and 12 genes.
The model file names no subsystems; reactions are grouped by the subsystem or pathway that their identifiers have in BiGG, VMH, KEGG or MetaCyc, so a group may be only a fragment of its pathway.

1. Alanine racemase, EC 5.1.1.1
   L-Alanine <=> D-Alanine  (cytosol)
   Genes: k141_119_7 or k141_34_9
   Rhea 20249, 20250; KEGG R00401; MetaNetX MNXR95693

2. L-alanine transaminase, EC 2.6.1.2
   2-Oxoglutarate + L-Alanine <=> L-Glutamate + Pyruvate  (cytosol)
   Genes: k141_110_66 or k141_21_5 or k141_46_3 or k141_93_4
   Rhea 19453, 19454; KEGG R00258; MetaNetX MNXR95698

3. Aspartate transaminase, EC 2.6.1.1
   2-Oxoglutarate + L-Aspartate <=> L-Glutamate + Oxaloacetate  (cytosol)
   Genes: k141_110_66 or k141_21_5 or k141_52_5 or k141_91_14 or k141_93_4
   Rhea 21824, 21825; KEGG R00355; MetaNetX MNXR96079

4. L-asparaginase, EC 3.5.1.1, 3.5.1.38, 3.5.5.4
   L-Asparagine + H2O => L-Aspartate + Ammonium  (cytosol)
   Genes: k141_34_17 or k141_49_6
   Rhea 21016, 21017; KEGG R00485; MetaNetX MNXR96056

5. Asparagine synthase (glutamine-hydrolysing), EC 6.3.5.4
   L-Aspartate + ATP + L-Glutamine + H2O => AMP + L-Asparagine + L-Glutamate + H+ + Diphosphate  (cytosol)
   Genes: k141_49_6
   Rhea 12228, 12229; KEGG R00578; MetaNetX MNXR96059

6. L-aspartate oxidase, EC 1.4.3.16, 1.4.3.2
   L-Aspartate + H2O + O2 => Hydrogen peroxide + Ammonium + Oxaloacetate  (cytosol)
   Genes: k141_58_42
   Rhea 19025, 19026; KEGG R00357; MetaNetX MNXR96088

7. L-aspartase, EC 4.3.1.1
   L-Aspartate => Fumarate + Ammonium  (cytosol)
   Genes: k141_95_64
   Rhea 16601, 16602; KEGG R00490; MetaNetX MNXR96099

Genes: k141_119_7, k141_34_9, k141_110_66, k141_21_5, k141_46_3, k141_93_4, k141_34_17, k141_49_6, k141_58_42, k141_95_64, k141_52_5, k141_91_14